Pathway: Histidine metabolism - Campylobacter lari subsp. concheus LMG 11760
KEGG pathway cll00340
Organism: Campylobacter lari subsp. concheus LMG 11760 (Prokaryotes > Bacteria > Campylobacterota > Campylobacter)
The steps and any description are KEGG's general ones. This genome's genes are matched to them by orthology.
Only part of this genome's gene assignments is listed here.
Class: Metabolism > Amino acid metabolism

[Histidine biosynthesis, PRPP => histidine (module M00026, complete in this genome)]
1. 5-Phospho-alpha-D-ribose 1-diphosphate <=> 1-(5-Phospho-D-ribosyl)-ATP. 1-(5-Phospho-D-ribosyl)-ATP + Diphosphate <=> ATP + 5-Phospho-alpha-D-ribose 1-diphosphate (R01071, EC 2.4.2.17). Catalysed by ATP phosphoribosyltransferase: hisG(L) (CONCH_0097).
2. 1-(5-Phospho-D-ribosyl)-ATP => Phosphoribosyl-AMP. 1-(5-Phospho-D-ribosyl)-ATP + H2O <=> Phosphoribosyl-AMP + Diphosphate (R04035, EC 3.6.1.31). Catalysed by phosphoribosyl-AMP cyclohydrolase / phosphoribosyl-ATP pyrophosphohydrolase: hisIE (CONCH_0103).
3. Phosphoribosyl-AMP => 5-(5-Phospho-D-ribosylaminoformimino)-1-(5-phosphoribosyl)-imidazole-4-carboxamide. Phosphoribosyl-AMP + H2O <=> 5-(5-Phospho-D-ribosylaminoformimino)-1-(5-phosphoribosyl)-imidazole-4-carboxamide (R04037, EC 3.5.4.19). Catalysed by phosphoribosyl-AMP cyclohydrolase / phosphoribosyl-ATP pyrophosphohydrolase: hisIE.
4. 5-(5-Phospho-D-ribosylaminoformimino)-1-(5-phosphoribosyl)-imidazole-4-carboxamide <=> N-(5'-Phospho-D-1'-ribulosylformimino)-5-amino-1-(5''-phospho-D-ribosyl)-4-imidazolecarboxamide (R04640, EC 5.3.1.16). Catalysed by phosphoribosylformimino-5-aminoimidazole carboxamide ribotide isomerase: hisA (CONCH_0101).
5. N-(5'-Phospho-D-1'-ribulosylformimino)-5-amino-1-(5''-phospho-D-ribosyl)-4-imidazolecarboxamide => D-erythro-1-(Imidazol-4-yl)glycerol 3-phosphate. N-(5'-Phospho-D-1'-ribulosylformimino)-5-amino-1-(5''-phospho-D-ribosyl)-4-imidazolecarboxamide + L-Glutamine <=> D-erythro-1-(Imidazol-4-yl)glycerol 3-phosphate + 1-(5'-Phosphoribosyl)-5-amino-4-imidazolecarboxamide + L-Glutamate (R04558, EC 4.3.2.10). Catalysed by imidazole glycerol-phosphate synthase subunit HisF: hisF (CONCH_0102), CONCH_1277; imidazole glycerol-phosphate synthase subunit HisH: hisH (CONCH_0100), CONCH_1278.
6. D-erythro-1-(Imidazol-4-yl)glycerol 3-phosphate => 3-(Imidazol-4-yl)-2-oxopropyl phosphate. D-erythro-1-(Imidazol-4-yl)glycerol 3-phosphate <=> 3-(Imidazol-4-yl)-2-oxopropyl phosphate + H2O (R03457, EC 4.2.1.19). Catalysed by imidazoleglycerol-phosphate dehydratase / histidinol-phosphatase: hisBJ (CONCH_0099).
7. 3-(Imidazol-4-yl)-2-oxopropyl phosphate <=> L-Histidinol phosphate. L-Histidinol phosphate + 2-Oxoglutarate <=> 3-(Imidazol-4-yl)-2-oxopropyl phosphate + L-Glutamate (R03243, EC 2.6.1.9). Catalysed by histidinol-phosphate aminotransferase: hisC (CONCH_1309).
8. L-Histidinol phosphate => L-Histidinol. L-Histidinol phosphate + H2O <=> L-Histidinol + Orthophosphate (R03013, EC 3.1.3.15). Catalysed by imidazoleglycerol-phosphate dehydratase / histidinol-phosphatase: hisBJ.
9. L-Histidinol => L-Histidinal. L-Histidinol + NAD+ <=> L-Histidinal + NADH + H+ (R03012, EC 1.1.1.23). Catalysed by histidinol dehydrogenase: hisD (CONCH_0098).
10. L-Histidinal => L-Histidine. L-Histidinal + H2O + NAD+ <=> L-Histidine + NADH + H+ (R01163, EC 1.1.1.23). Catalysed by histidinol dehydrogenase: hisD.

[Modules complete in this genome]
  Histidine biosynthesis, PRPP => histidine (M00026)
